1307.4627 (emmamglass/Bacterial_Pathogens_GENRE_Database): Ubiquinone and other terpenoid-quinone biosynthesis
Organism: Streptococcus suis
13 reactions and 10 genes.
The model file names no subsystems; reactions are grouped by the subsystem or pathway that their identifiers have in BiGG, VMH, KEGG or MetaCyc, so a group may be only a fragment of its pathway.
Gene identifiers with a prefix, such as oat:OAN307_c45120, appear to be sequence matches in KEGG and can belong to other species.

1. R05614, EC 2.1.1.64
   S-Adenosyl-L-methionine + 2-Octaprenyl-3-methyl-5-hydroxy-6-methoxy-1,4-benzoquinone <-> S-Adenosyl-homocysteine + Ubiquinone-8 + 3 H+  (cytosol)
   Genes: oat:OAN307_c45120 or azo:azo2673

2. S-Adenosyl-L-Methionine:3-(All-Trans-Octaprenyl)Benzene-1,2-Diol 2-O-Methyltransferase, EC 2.1.1.222
   2-Octaprenyl-6-hydroxyphenol + S-Adenosyl-L-methionine <-> 2-Octaprenyl-6-methoxyphenol + S-Adenosyl-homocysteine + H+  (cytosol)
   Genes: oat:OAN307_c45120 or azo:azo2673

3. S-Adenosyl-L-Methionine:3-Polyprenylcatechol 1-O-Methyltransferase;, EC 2.1.1.-, 2.1.1.222
   3-Polyprenylcatechol + S-Adenosyl-L-methionine <-> 2-Polyprenyl-6-methoxyphenol + S-Adenosyl-homocysteine + H+  (cytosol)
   Genes: oat:OAN307_c45120 or azo:azo2673

4. R08781, EC 2.1.1.114, 2.1.1.64
   2-Polyprenyl-3-methyl-5-hydroxy-6-methoxy-1,4-benzoquinone + S-Adenosyl-L-methionine <-> Q + S-Adenosyl-homocysteine  (cytosol)
   Genes: oat:OAN307_c45120 or azo:azo2673

5. R08774, EC 2.1.1.201
   2-Polyprenyl-6-methoxy-1,4-benzoquinone + S-Adenosyl-L-methionine <-> 2-Polyprenyl-3-methyl-6-methoxy-1,4-benzoquinone + S-Adenosyl-homocysteine + H+  (cytosol)
   Genes: scw:TU94_03795 or stha:NCTC11429_04993

6. S-Adenosyl-L-Methione:Demethylmenaquinone Methyltransferase, EC 2.1.1.163
   2dmmq7 + S-Adenosyl-L-methionine <-> mql7 + S-Adenosyl-homocysteine + H+  (cytosol)
   Genes: scw:TU94_03795 or stha:NCTC11429_04993

7. S-adenosyl-L-methione:demethylmenaquinol methyltransferase, EC 2.1.1.163
   Demethylmenaquinol + S-Adenosyl-L-methionine <-> Menaquinol + S-Adenosyl-homocysteine + H+  (cytosol)
   Genes: scw:TU94_03795 or stha:NCTC11429_04993

8. Nadh:Menaquinone Oxidoreductase, EC 1.6.5.2
   NADH + H+ + mql7 <-> NAD + Menaquinol  (cytosol)
   Genes: pbv:AR543_02045 or ssk:SSUD12_1578

9. rxn03397_c, EC 2.1.1.201
   2-Octaprenyl-6-methoxy-1,4-benzoquinone + S-Adenosyl-L-methionine -> 2-Octaprenyl-3-methyl-6-methoxy-1,4-benzoquinone + S-Adenosyl-homocysteine + H+  (cytosol)
   Genes: scw:TU94_03795 or stha:NCTC11429_04993

10. Tyrosine Transaminase, EC 2.6.1.1, 2.6.1.5, 2.6.1.57
   L-Tyrosine + 2-Oxoglutarate <-> p-hydroxyphenylpyruvate + L-Glutamate  (cytosol)
   Genes: mdv:C5Q96_00430 or ssq:SSUD9_0970 or tna:CTN_1319

11. rxn04673, EC 2.5.1.-
   1-4-Dihydroxy-2-naphthoate + Phytyl diphosphate -> Demethylphylloquinone + CO2 + PPi + 2 H+  (cytosol)
   Genes: ssui:T15_1814

12. rxn04674, EC 2.1.1.163
   Demethylphylloquinone + S-Adenosyl-L-methionine -> Vitamin K1 + S-Adenosyl-homocysteine + H+  (cytosol)
   Genes: scw:TU94_03795 or stha:NCTC11429_04993

13. Nadh:Phylloquinone Oxidoreductase, EC 1.6.5.2
   Vitamin K1 + AH2 <-> Phytonadiol + A  (cytosol)
   Genes: pbv:AR543_02045 or ssk:SSUD12_1578